Threonine and Lysine Metabolism in an organism or community that the file does not name
Subsystem of P2_A1 (Mvgnu/glyclact), a genome-scale metabolic model of an organism or community that the file does not name. It holds 19 reactions and 27 genes.
The model file names no subsystems; reactions are grouped by the subsystem or pathway that their identifiers have in BiGG, VMH, KEGG or MetaCyc, so a group may be only a fragment of its pathway.

1. Aminopropanol dehydrogenase reversible (APPLDHr), EC 1.1.1.75, 2.3.1.37
   Aminoacetone + H+ + NADH <=> 1-Aminopropan-2-ol + NAD+  (cytosol)
   Genes: JBDKMCIM_03572

2. Aspartate kinase (ASPK), EC 2.7.2.4
   L-Aspartate + ATP <=> 4-Phospho-L-aspartate + ADP  (cytosol)
   Genes: JBDKMCIM_03174 or JBDKMCIM_03569 or JBDKMCIM_04353

3. Aspartate-semialdehyde dehydrogenase (ASAD), EC 1.2.1.11
   L-Aspartate 4-semialdehyde + NADP+ + Phosphate <=> 4-Phospho-L-aspartate + H+ + NADPH  (cytosol)
   Genes: JBDKMCIM_01254 or JBDKMCIM_02562 or JBDKMCIM_04020

4. L-allo-threonine dehydrogenase (ATHRDHr), EC 1.1.1.381
   L-Allo-threonine + NADP+ <=> L-2-Amino-3-oxobutanoate + H+ + NADPH  (cytosol)
   Genes: JBDKMCIM_01732 or JBDKMCIM_04778

5. Homoserine dehydrogenase (NADPH) (HSDy), EC 1.1.1.3
   L-Homoserine + NADP+ <=> L-Aspartate 4-semialdehyde + H+ + NADPH  (cytosol)
   Genes: JBDKMCIM_03569 or JBDKMCIM_04353

6. Dihydrodipicolinate synthase (DHDPS)
   L-Aspartate 4-semialdehyde + Pyruvate => 2,3-Dihydrodipicolinate + 2 H2O + H+  (cytosol)
   Genes: JBDKMCIM_01994 or JBDKMCIM_02226

7. Dihydrodipicolinate reductase (NADPH) (DHDPRy), EC 1.3.1.26
   2,3-Dihydrodipicolinate + H+ + NADPH => NADP+ + 2,3,4,5-Tetrahydrodipicolinate  (cytosol)
   Genes: JBDKMCIM_04324

8. Tetrahydrodipicolinate succinylase (THDPS), EC 2.3.1.117
   H2O + Succinyl-CoA + 2,3,4,5-Tetrahydrodipicolinate => CoA + N-Succinyl-2-L-amino-6-oxoheptanedioate  (cytosol)
   Genes: JBDKMCIM_02669

9. Succinyldiaminopimelate transaminase (SDPTA), EC 2.6.1.17
   2-Oxoglutarate + N-Succinyl-LL-2,6-diaminoheptanedioate <=> L-Glutamate + N-Succinyl-2-L-amino-6-oxoheptanedioate  (cytosol)
   Genes: JBDKMCIM_01201 or JBDKMCIM_03065 or JBDKMCIM_03337

10. Homoserine kinase (HSK), EC 2.7.1.39
   ATP + L-Homoserine => ADP + H+ + O-Phospho-L-homoserine  (cytosol)
   Genes: JBDKMCIM_04352

11. Threonine synthase (THRS), EC 4.2.3.1
   H2O + O-Phospho-L-homoserine => Phosphate + L-Threonine  (cytosol)
   Genes: JBDKMCIM_04351

12. Threonine aldolase (THRA), EC 4.1.2.48, 4.1.2.5
   L-Threonine => Acetaldehyde + Glycine  (cytosol)
   Genes: JBDKMCIM_02072 or JBDKMCIM_03102

13. Phospho-L-threonine phosphatase (periplasmic) (PTHRpp), EC 3.1.3
   H2O + L-Threonine O-3-phosphate => Phosphate + L-Threonine  (periplasm)
   Genes: JBDKMCIM_00617 or JBDKMCIM_03208

14. Succinyl-diaminopimelate desuccinylase (SDPDS), EC 3.5.1.18
   H2O + N-Succinyl-LL-2,6-diaminoheptanedioate => LL-2,6-Diaminoheptanedioate + Succinate  (cytosol)
   Genes: JBDKMCIM_01987

15. Diaminopimelate epimerase (DAPE), EC 5.1.1.7
   LL-2,6-Diaminoheptanedioate <=> Meso-2,6-Diaminoheptanedioate  (cytosol)
   Genes: JBDKMCIM_04358

16. Diaminopimelate decarboxylase (DAPDC), EC 4.1.1.20
   Meso-2,6-Diaminoheptanedioate + H+ => CO2 + L-Lysine  (cytosol)
   Genes: JBDKMCIM_01076

17. Lysine 2,3-aminomutase (LYSAM), EC 5.4.3.2
   L-Lysine <=> (3S)-3,6-Diaminohexanoate  (cytosol)
   Genes: JBDKMCIM_04601

18. Lysine decarboxylase (LYSDC), EC 4.1.1.18
   H+ + L-Lysine => 1,5-Diaminopentane + CO2  (cytosol)
   Genes: JBDKMCIM_02690

19. L-allo-Threonine Aldolase (THRA2)
   L-Allo-threonine => Acetaldehyde + Glycine  (cytosol)
   Genes: JBDKMCIM_02072 or JBDKMCIM_03102